C5-branched dibasic acid metabolism in Homo sapiens
Subsystem of model_modified (SysBioChalmers/EnzymeConstrained_humanModels), a genome-scale metabolic model of Homo sapiens. It holds 4 reactions and 3 genes.

1. HMR_8662, EC 6.2.1.5
   CoA + GTP + itaconate <=> GDP + itaconyl-CoA + Pi  (mitochondria)
   Genes: (SUCLG1 and SUCLG2) or (SUCLA2 and SUCLG1)

2. HMR_8663, EC 6.2.1.5
   ADP + itaconyl-CoA + Pi <=> ATP + CoA + itaconate  (mitochondria)
   Genes: (SUCLG1 and SUCLG2) or (SUCLA2 and SUCLG1)

3. HMR_8667, EC 6.2.1.5
   ADP + mesaconyl-CoA + Pi <=> ATP + CoA + mesaconate  (mitochondria)
   Genes: (SUCLG1 and SUCLG2) or (SUCLA2 and SUCLG1)

4. HMR_8668, EC 6.2.1.5
   CoA + GTP + mesaconate <=> GDP + mesaconyl-CoA + Pi  (mitochondria)
   Genes: (SUCLG1 and SUCLG2) or (SUCLA2 and SUCLG1)

Genes: SUCLG1, SUCLG2, SUCLA2